Xenobiotics metabolism in Streptococcus mutans TCI 82
Subsystem of AGORA2 Streptococcus mutans TCI 82, a genome-scale metabolic model of Streptococcus mutans TCI 82, version 2.01. It holds 27 reactions and 17 genes.

reaction | equation | compartment | EC | gene rule | PMID
alcophosphamide:NAD+ oxidoreductase | Aldophosphamide + H+ + NADH <-> Alcophosphamide + NAD+ | cytosol | - | K5E_RS0100695 or K5E_RS0108430 | -
2-carboxybenzaldehyde dehydrogenase | H2O + NAD+ + o-Formylbenzoic acid <-> 2 H+ + NADH + Phthalate | cytosol | - | I6L88_RS04405 [WP_002263802.1] or K5E_RS0104405 | -
cis-3-Chloro-2-propene-1-ol:NAD+ oxidoreductase | cis-3-Chloro-2-propene-1-ol + NAD+ <-> cis-3-Chloroallyl aldehyde + H+ + NADH | cytosol | - | K5E_RS0100695 or K5E_RS0108430 | -
Cyromazine hydrolase | Cyclopropylmelamine + H2O + H+ <-> N-Cyclopropylammeline + Ammonium | cytosol | - | K5E_RS0108355 | -
N-Cyclopropylammeline Hydrolase | N-Cyclopropylammeline + H2O + H+ <-> N-Cyclopropylammelide + Ammonium | cytosol | - | K5E_RS0108355 | -
N-Cyclopropylammelide Hydrolase | N-Cyclopropylammelide + H2O + H+ <-> Cyanuric acid + Cyclopropylamine | cytosol | - | K5E_RS0108355 | -
Dichloromethane chloride-lyase (chloride-hydrolysing) | Dichloromethane + H2O <-> 2 Hydrochloric Acid + formaldehyde | cytosol | - | I6L88_RS04170 [WP_002265026.1] or K5E_RS0104720 | -
formaldehyde:NAD+ oxidoreductase (mycothiol-formylating) | formaldehyde + Mycothiol + NAD+ <-> H+ + NADH + S-Formylmycothiol | cytosol | - | I6L88_RS04405 [WP_002263802.1] or K5E_RS0104405 | -
5-deoxy-5-fluorocytidine aminohydrolase | 5-Deoxy-5-fluorocytidine + H2O + H+ <-> 5-Deoxy-5-fluorouridine + Ammonium | cytosol | - | K5E_RS0102565 | -
N-Formimino-L-aspartate hydroxylase | N-Formimino-L-aspartate <-> H2O + Imidazolone acetate | cytosol | - | K5E_RS0105505 | -
5-fluorouridine monophosphate:diphosphate phospho-alpha-D-ribosyl-transferase | 5-Fluorouracil + H+ + 5-Phospho-alpha-D-ribose 1-diphosphate <-> 5-Fluorouridine monophosphate + Diphosphate | cytosol | - | K5E_RS0100185 or purF [WP_002263130.1] | -
2-Hydroxy-cyclohexan-1-one amidohydrolase | epsilon-Caprolactam + H2O <-> 6-Aminohexanoate | cytosol | - | K5E_RS0105505 | -
Trichloroethanol:NAD+ Oxidoreductase | Chloral Hydrate + H+ + NADH -> Trichloroethanol + H2O + NAD+ | cytosol | 1.1.1.1 | K5E_RS0100695 or K5E_RS0108430 | -
4-Hydroxymethylsalicylaldehyde: NAD+ Oxidoreductase | 2-Hydroxy-4-hydroxymethyl-benzaldehyde + H2O + NAD+ <-> 4-Hydroxymethylsalicylate + 2 H+ + NADH | cytosol | - | I6L88_RS04405 [WP_002263802.1] or K5E_RS0104405 | -
1-Hydroxy-2-naphthaldehyde: NAD+ Oxidoreductase | 1-Hydroxy-2-naphthaldehyde + H2O + NAD+ <-> 1-Hydroxy-2-naphthoate + 2 H+ + NADH | cytosol | - | I6L88_RS04405 [WP_002263802.1] or K5E_RS0104405 | -
2-hydroxy-6-oxocyclohexane-1-carbonyl-CoA hydrolase (decyclizing) | 6-Oxo-2-hydroxycyclohexane-1-carboxyl-CoA + H2O <-> 3-Hydroxypimelyl-CoA + H+ | cytosol | - | K5E_RS0100570 or WP_002263487.1 | -
4-hydroxy-5-phenyltetrahydro-1,3-oxazin-2-one:NAD+ oxidoreductase | 4-Hydroxy-5-phenyltetrahydro-1,3-oxazin-2-one + NAD+ <-> 5-Phenyl-1,3-oxazinane-2,4-dione + H+ + NADH | cytosol | - | K5E_RS0100695 or K5E_RS0108430 | -
3-Isopropylbut-3-enoyl-CoA thioesterase | 3-Isopropylbut-3-enoyl-CoA + H2O <-> 3-Isopropylbut-3-enoic acid + CoA + 2 H+ | cytosol | - | K5E_RS0100570 or WP_002263487.1 | -
2-Ketocyclohexane-1-carboxyl-CoA Hydrolase | 2-Oxocyclohexane-1-carbonyl-CoA + H2O <-> 2 H+ + Pimeloyl-CoA | cytosol | - | WP_002263487.1 or K5E_RS0100570 | -
ATP:5-methyldeoxycytidine-5-phosphate phosphotransferase | ATP + Deoxy-5-methylcytidylate <-> 5-Methyldeoxycytidine diphosphate + ADP | cytosol | - | WP_002263605.1 | -
3-Methylsalicylaldehyde: NAD+ Oxidoreductase | H2O + 2-Hydroxy-3-methylbenzaldehyde + NAD+ <-> 3-Methylsalicylate + 2 H+ + NADH | cytosol | - | I6L88_RS04405 [WP_002263802.1] or K5E_RS0104405 | -
1-Naphthaldehyde: NAD+ Oxidoreductase | 1-Naphthaldehyde + H2O + NAD+ <-> alpha-Naphthoic acid + 2 H+ + NADH | cytosol | - | I6L88_RS04405 [WP_002263802.1] or K5E_RS0104405 | -
2-Naphthaldehyde: NAD+ Oxidoreductase | 2-Naphthaldehyde + H2O + NAD+ <-> beta-Naphthoic acid + 2 H+ + NADH | cytosol | - | K5E_RS0104405 or I6L88_RS04405 [WP_002263802.1] | -
2-phenyl-1,3-propanediol monocarbamate:NAD+ oxidoreductase | 2-Phenyl-1,3-propanediol monocarbamate + NAD+ <-> 3-Carbamoyl-2-phenylpropionaldehyde + H+ + NADH | cytosol | - | K5E_RS0100695 or K5E_RS0108430 | -
trans-3-Chloro-2-propene-1-ol:NAD+ oxidoreductase | NAD+ + trans-3-Chloro-2-propene-1-ol <-> H+ + NADH + trans-3-Chloroallyl aldehyde | cytosol | - | K5E_RS0100695 or K5E_RS0108430 | -
6-thioinosine 5-monophosphate:NAD+ oxidoreductase | 6-Thioinosine 5-monophosphate + H2O + NAD+ <-> 6-Thioxanthine 5-monophosphate + H+ + NADH | cytosol | - | WP_002262457.1 | -
ATP:viomycin O-phosphotransferase | ATP + Viomycin <-> ADP + H+ + O-Phosphoviomycin | cytosol | - | K5E_RS0107280 or I6L88_RS02015 [WP_002262954.1] | -